EMBL GEMs Cohnella laeviribosi DSM 21336: Lipids
Organism: Cohnella laeviribosi DSM 21336
7 reactions and 7 genes.
The model file names no subsystems; reactions are grouped by the subsystem or pathway that their identifiers have in BiGG, VMH, KEGG or MetaCyc, so a group may be only a fragment of its pathway.

1. Acetyl CoA C acyltransferase  decanoyl CoA (ACACT5r_1), EC 2.3.1.16
   Acetyl-CoA + Decanoyl CoA ⇌ 3-Oxododecanoyl-CoA + CoA  (cytosol)
   Genes: WP_019004003.1

2. Acetyl CoA C acyltransferase  dodecanoyl CoA (ACACT6r_1)
   Acetyl-CoA + Dodecanoyl CoA n C120CoA ⇌ 3-Oxotetradecanoyl-CoA + CoA  (cytosol)
   Genes: WP_019004003.1

3. Acyl CoA dehydrogenase  2 methylbutnoyl CoA (ACOAD20), EC 1.3.99.2
   O2 + 2 2-Methylbutanoyl-CoA → 2 H2O + 2 Trans-2-Methylbut-2-enoyl-CoA  (cytosol)
   Genes: WP_019004002.1 or WP_019006708.1

4. Acyl CoA dehydrogenase  decanoyl CoA (ACOAD4_1), EC 1.1.1, 1.3.99.3
   NAD+ + Decanoyl CoA ⇌ Trans-Dec-2-enoyl-CoA + H+ + NADH  (cytosol)
   Genes: WP_083932101.1

5. Acyl CoA dehydrogenase  dodecanoyl CoA (ACOAD5_1)
   NAD+ + Dodecanoyl CoA n C120CoA ⇌ H+ + NADH + Trans Dodec 2 enoyl CoA  (cytosol)
   Genes: WP_083932101.1

6. 3 hydroxyacyl CoA dehydrogenase (HACOADr)
   NAD+ + 3-Hydroxy-2-methylpropanoate → H+ + NADH + S Methylmalonate semialdehyde  (cytosol)
   Genes: WP_019004004.1

7. B-ketoacyl synthetase (n-C14:0) (KAS2), EC 2.3.1.41
   Acetyl-CoA + 17 H+ + 6 Malonyl-CoA + 12 NADPH → 6 CO2 + 7 CoA + 5 H2O + 12 NADP+ + Tetradecanoate (n-C14:0)  (cytosol)
   Genes: WP_019003702.1 and WP_026298012.1

Genes: WP_019004003.1, WP_019004002.1, WP_019006708.1, WP_083932101.1, WP_019004004.1, WP_019003702.1, WP_026298012.1